Genome-scale model of Yarrowia lipolytica W29 (yhong075-sketch/iyali26_gem): Reactions with no subsystem (part 3 of 11)
Organism: Yarrowia lipolytica
1245 reactions and 61 genes.

reaction | equation | compartment | EC | gene rule | PMID
(continued) triacylglycerol (palmitoyl, palmitoleoyl, linoleoyl) [lipid particle] + 5.02234e-09 triacylglycerol (palmitoyl, stearoyl, lauroyl) [lipid particle] + 3.34823e-09 triacylglycerol (palmitoyl, stearoyl, myristoyl) [lipid particle] + 3.18082e-07 triacylglycerol (palmitoyl, stearoyl, palmitoyl) [lipid particle] + 1.44103e-07 triacylglycerol (palmitoyl, stearoyl, palmitoleoyl) [lipid particle] + 7.03128e-08 triacylglycerol (palmitoyl, stearoyl, stearoyl) [lipid particle] + 8.62169e-07 triacylglycerol (palmitoyl, stearoyl, oleoyl) [lipid particle] + 3.33149e-07 triacylglycerol (palmitoyl, stearoyl, linoleoyl) [lipid particle] + 6.15835e-08 triacylglycerol (palmitoyl, oleoyl, lauroyl) [lipid particle] + 4.10557e-08 triacylglycerol (palmitoyl, oleoyl, myristoyl) [lipid particle] + 3.90029e-06 triacylglycerol (palmitoyl, oleoyl, palmitoyl) [lipid particle] + 1.76698e-06 triacylglycerol (palmitoyl, oleoyl, palmitoleoyl) [lipid particle] + 8.62169e-07 triacylglycerol (palmitoyl, oleoyl, stearoyl) [lipid particle] + 1.05718e-05 triacylglycerol (palmitoyl, oleoyl, oleoyl) [lipid particle] + 4.08504e-06 triacylglycerol (palmitoyl, oleoyl, linoleoyl) [lipid particle] + 2.37963e-08 triacylglycerol (palmitoyl, linoleoyl, lauroyl) [lipid particle] + 1.58642e-08 triacylglycerol (palmitoyl, linoleoyl, myristoyl) [lipid particle] + 1.5071e-06 triacylglycerol (palmitoyl, linoleoyl, palmitoyl) [lipid particle] + 6.82776e-07 triacylglycerol (palmitoyl, linoleoyl, palmitoleoyl) [lipid particle] + 3.33149e-07 triacylglycerol (palmitoyl, linoleoyl, stearoyl) [lipid particle] + 4.08504e-06 triacylglycerol (palmitoyl, linoleoyl, oleoyl) [lipid particle] + 1.57849e-06 triacylglycerol (palmitoyl, linoleoyl, linoleoyl) [lipid particle] + 1.62523e-10 triacylglycerol (palmitoleoyl, lauroyl, lauroyl) [lipid particle] + 1.08348e-10 triacylglycerol (palmitoleoyl, lauroyl, myristoyl) [lipid particle] + 1.02931e-08 triacylglycerol (palmitoleoyl, lauroyl, palmitoyl) [lipid particle] + 4.66318e-09 triacylglycerol (palmitoleoyl, lauroyl, palmitoleoyl) [lipid particle] + 2.27532e-09 triacylglycerol (palmitoleoyl, lauroyl, stearoyl) [lipid particle] + 2.78997e-08 triacylglycerol (palmitoleoyl, lauroyl, oleoyl) [lipid particle] + 1.07807e-08 triacylglycerol (palmitoleoyl, lauroyl, linoleoyl) [lipid particle] + 1.08348e-10 triacylglycerol (palmitoleoyl, myristoyl, lauroyl) [lipid particle] + 7.22323e-11 triacylglycerol (palmitoleoyl, myristoyl, myristoyl) [lipid particle] + 6.86207e-09 triacylglycerol (palmitoleoyl, myristoyl, palmitoyl) [lipid particle] + 3.10879e-09 triacylglycerol (palmitoleoyl, myristoyl, palmitoleoyl) [lipid particle] + 1.51688e-09 triacylglycerol (palmitoleoyl, myristoyl, stearoyl) [lipid particle] + 1.85998e-08 triacylglycerol (palmitoleoyl, myristoyl, oleoyl) [lipid particle] + 7.18712e-09 triacylglycerol (palmitoleoyl, myristoyl, linoleoyl) [lipid particle] + 1.02931e-08 triacylglycerol (palmitoleoyl, palmitoyl, lauroyl) [lipid particle] + 6.86207e-09 triacylglycerol (palmitoleoyl, palmitoyl, myristoyl) [lipid particle] + 6.51897e-07 triacylglycerol (palmitoleoyl, palmitoyl, palmitoyl) [lipid particle] + 2.95335e-07 triacylglycerol (palmitoleoyl, palmitoyl, palmitoleoyl) [lipid particle] + 1.44103e-07 triacylglycerol (palmitoleoyl, palmitoyl, stearoyl) [lipid particle] + 1.76698e-06 triacylglycerol (palmitoleoyl, palmitoyl, oleoyl) [lipid particle] + 6.82776e-07 triacylglycerol (palmitoleoyl, palmitoyl, linoleoyl) [lipid particle] + 4.66318e-09 triacylglycerol (palmitoleoyl, palmitoleoyl, lauroyl) [lipid particle] + 3.10879e-09 triacylglycerol (palmitoleoyl, palmitoleoyl, myristoyl) [lipid particle] + 2.95335e-07 triacylglycerol (palmitoleoyl, palmitoleoyl, palmitoyl) [lipid particle] + 1.33798e-07 triacylglycerol (palmitoleoyl, palmitoleoyl, palmitoleoyl) [lipid particle] + 6.52845e-08 triacylglycerol (palmitoleoyl, palmitoleoyl, stearoyl) [lipid particle] + 8.00512e-07 triacylglycerol (palmitoleoyl, palmitoleoyl, oleoyl) [lipid particle] + 3.09324e-07 triacylglycerol (palmitoleoyl, palmitoleoyl, linoleoyl) [lipid particle] + 2.27532e-09 triacylglycerol (palmitoleoyl, stearoyl, lauroyl) [lipid particle] + 1.51688e-09 triacylglycerol (palmitoleoyl, stearoyl, myristoyl) [lipid particle] + 1.44103e-07 triacylglycerol (palmitoleoyl, stearoyl, palmitoyl) [lipid particle] + 6.52845e-08 triacylglycerol (palmitoleoyl, stearoyl, palmitoleoyl) [lipid particle] + 3.18545e-08 triacylglycerol (palmitoleoyl, stearoyl, stearoyl) [lipid particle] + 3.90596e-07 triacylglycerol (palmitoleoyl, stearoyl, oleoyl) [lipid particle] + 1.50929e-07 triacylglycerol (palmitoleoyl, stearoyl, linoleoyl) [lipid particle] + 2.78997e-08 triacylglycerol (palmitoleoyl, oleoyl, lauroyl) [lipid particle] + 1.85998e-08 triacylglycerol (palmitoleoyl, oleoyl, myristoyl) [lipid particle] + 1.76698e-06 triacylglycerol (palmitoleoyl, oleoyl, palmitoyl) [lipid particle] + 8.00512e-07 triacylglycerol (palmitoleoyl, oleoyl, palmitoleoyl) [lipid particle] + 3.90596e-07 triacylglycerol (palmitoleoyl, oleoyl, stearoyl) [lipid particle] + 4.78945e-06 triacylglycerol (palmitoleoyl, oleoyl, oleoyl) [lipid particle] + 1.85068e-06 triacylglycerol (palmitoleoyl, oleoyl, linoleoyl) [lipid particle] + 1.07807e-08 triacylglycerol (palmitoleoyl, linoleoyl, lauroyl) [lipid particle] + 7.18712e-09 triacylglycerol (palmitoleoyl, linoleoyl, myristoyl) [lipid particle] + 6.82776e-07 triacylglycerol (palmitoleoyl, linoleoyl, palmitoyl) [lipid particle] + 3.09324e-07 triacylglycerol (palmitoleoyl, linoleoyl, palmitoleoyl) [lipid particle] + 1.50929e-07 triacylglycerol (palmitoleoyl, linoleoyl, stearoyl) [lipid particle] + 1.85068e-06 triacylglycerol (palmitoleoyl, linoleoyl, oleoyl) [lipid particle] + 7.15118e-07 triacylglycerol (palmitoleoyl, linoleoyl, linoleoyl) [lipid particle] + 7.93002e-11 triacylglycerol (stearoyl, lauroyl, lauroyl) [lipid particle] + 5.28668e-11 triacylglycerol (stearoyl, lauroyl, myristoyl) [lipid particle] + 5.02234e-09 triacylglycerol (stearoyl, lauroyl, palmitoyl) [lipid particle] + 2.27532e-09 triacylglycerol (stearoyl, lauroyl, palmitoleoyl) [lipid particle] + 1.1102e-09 triacylglycerol (stearoyl, lauroyl, stearoyl) [lipid particle] + 1.36132e-08 triacylglycerol (stearoyl, lauroyl, oleoyl) [lipid particle] + 5.26024e-09 triacylglycerol (stearoyl, lauroyl, linoleoyl) [lipid particle] + 5.28668e-11 triacylglycerol (stearoyl, myristoyl, lauroyl) [lipid particle] + 3.52445e-11 triacylglycerol (stearoyl, myristoyl, myristoyl) [lipid particle] + 3.34823e-09 triacylglycerol (stearoyl, myristoyl, palmitoyl) [lipid particle] + 1.51688e-09 triacylglycerol (stearoyl, myristoyl, palmitoleoyl) [lipid particle] + 7.40135e-10 triacylglycerol (stearoyl, myristoyl, stearoyl) [lipid particle] + 9.07546e-09 triacylglycerol (stearoyl, myristoyl, oleoyl) [lipid particle] + 3.50683e-09 triacylglycerol (stearoyl, myristoyl, linoleoyl) [lipid particle] + 5.02234e-09 triacylglycerol (stearoyl, palmitoyl, lauroyl) [lipid particle] + 3.34823e-09 triacylglycerol (stearoyl, palmitoyl, myristoyl) [lipid particle] + 3.18082e-07 triacylglycerol (stearoyl, palmitoyl, palmitoyl) [lipid particle] + 1.44103e-07 triacylglycerol (stearoyl, palmitoyl, palmitoleoyl) [lipid particle] + 7.03128e-08 triacylglycerol (stearoyl, palmitoyl, stearoyl) [lipid particle] + 8.62169e-07 triacylglycerol (stearoyl, palmitoyl, oleoyl) [lipid particle] + 3.33149e-07 triacylglycerol (stearoyl, palmitoyl, linoleoyl) [lipid particle] + 2.27532e-09 triacylglycerol (stearoyl, palmitoleoyl, lauroyl) [lipid particle] + 1.51688e-09 triacylglycerol (stearoyl, palmitoleoyl, myristoyl) [lipid particle] + 1.44103e-07 triacylglycerol (stearoyl, palmitoleoyl, palmitoyl) [lipid particle] + 6.52845e-08 triacylglycerol (stearoyl, palmitoleoyl, palmitoleoyl) [lipid particle] + 3.18545e-08 triacylglycerol (stearoyl, palmitoleoyl, stearoyl) [lipid particle] + 3.90596e-07 triacylglycerol (stearoyl, palmitoleoyl, oleoyl) [lipid particle] + 1.50929e-07 triacylglycerol (stearoyl, palmitoleoyl, linoleoyl) [lipid particle] + 1.1102e-09 triacylglycerol (stearoyl, stearoyl, lauroyl) [lipid particle] + 7.40135e-10 triacylglycerol (stearoyl, stearoyl, myristoyl) [lipid particle] + 7.03128e-08 triacylglycerol (stearoyl, stearoyl, palmitoyl) [lipid particle] + 3.18545e-08 triacylglycerol (stearoyl, stearoyl, palmitoleoyl) [lipid particle] + 1.55428e-08 triacylglycerol (stearoyl, stearoyl, stearoyl) [lipid particle] + 1.90585e-07 triacylglycerol (stearoyl, stearoyl, oleoyl) [lipid particle] + 7.36434e-08 triacylglycerol (stearoyl, stearoyl, linoleoyl) [lipid particle] + 1.36132e-08 triacylglycerol (stearoyl, oleoyl, lauroyl) [lipid particle] + 9.07546e-09 triacylglycerol (stearoyl, oleoyl, myristoyl) [lipid particle] + 8.62169e-07 triacylglycerol (stearoyl, oleoyl, palmitoyl) [lipid particle] + 3.90596e-07 triacylglycerol (stearoyl, oleoyl, palmitoleoyl) [lipid particle] + 1.90585e-07 triacylglycerol (stearoyl, oleoyl, stearoyl) [lipid particle] + 2.33693e-06 triacylglycerol (stearoyl, oleoyl, oleoyl) [lipid particle] + 9.03009e-07 triacylglycerol (stearoyl, oleoyl, linoleoyl) [lipid particle] + 5.26024e-09 triacylglycerol (stearoyl, linoleoyl, lauroyl) [lipid particle] + 3.50683e-09 triacylglycerol (stearoyl, linoleoyl, myristoyl) [lipid particle] + 3.33149e-07 triacylglycerol (stearoyl, linoleoyl, palmitoyl) [lipid particle] + 1.50929e-07 triacylglycerol (stearoyl, linoleoyl, palmitoleoyl) [lipid particle] + 7.36434e-08 triacylglycerol (stearoyl, linoleoyl, stearoyl) [lipid particle] + 9.03009e-07 triacylglycerol (stearoyl, linoleoyl, oleoyl) [lipid particle] + 3.4893e-07 triacylglycerol (stearoyl, linoleoyl, linoleoyl) [lipid particle] + 9.72371e-10 triacylglycerol (oleoyl, lauroyl, lauroyl) [lipid particle] + 6.48247e-10 triacylglycerol (oleoyl, lauroyl, myristoyl) [lipid particle] + 6.15835e-08 triacylglycerol (oleoyl, lauroyl, palmitoyl) [lipid particle] + 2.78997e-08 triacylglycerol (oleoyl, lauroyl, palmitoleoyl) [lipid particle] + 1.36132e-08 triacylglycerol (oleoyl, lauroyl, stearoyl) [lipid particle] + 1.66924e-07 triacylglycerol (oleoyl, lauroyl, oleoyl) [lipid particle] + 6.45006e-08 triacylglycerol (oleoyl, lauroyl, linoleoyl) [lipid particle] + 6.48247e-10 triacylglycerol (oleoyl, myristoyl, lauroyl) [lipid particle] + 4.32165e-10 triacylglycerol (oleoyl, myristoyl, myristoyl) [lipid particle] + 4.10557e-08 triacylglycerol (oleoyl, myristoyl, palmitoyl) [lipid particle] + 1.85998e-08 triacylglycerol (oleoyl, myristoyl, palmitoleoyl) [lipid particle] + 9.07546e-09 triacylglycerol (oleoyl, myristoyl, stearoyl) [lipid particle] + 1.11282e-07 triacylglycerol (oleoyl, myristoyl, oleoyl) [lipid particle] + 4.30004e-08 triacylglycerol (oleoyl, myristoyl, linoleoyl) [lipid particle] + 6.15835e-08 triacylglycerol (oleoyl, palmitoyl, lauroyl) [lipid particle] + 4.10557e-08 triacylglycerol (oleoyl, palmitoyl, myristoyl) [lipid particle] + 3.90029e-06 triacylglycerol (oleoyl, palmitoyl, palmitoyl) [lipid particle] + 1.76698e-06 triacylglycerol (oleoyl, palmitoyl, palmitoleoyl) [lipid particle] + 8.62169e-07 triacylglycerol (oleoyl, palmitoyl, stearoyl) [lipid particle] + 1.05718e-05 triacylglycerol (oleoyl, palmitoyl, oleoyl) [lipid particle] + 4.08504e-06 triacylglycerol (oleoyl, palmitoyl, linoleoyl) [lipid particle] + 2.78997e-08 triacylglycerol (oleoyl, palmitoleoyl, lauroyl) [lipid particle] + 1.85998e-08 triacylglycerol (oleoyl, palmitoleoyl, myristoyl) [lipid particle] + 1.76698e-06 triacylglycerol (oleoyl, palmitoleoyl, palmitoyl) [lipid particle] + 8.00512e-07 triacylglycerol (oleoyl, palmitoleoyl, palmitoleoyl) [lipid particle] + 3.90596e-07 triacylglycerol (oleoyl, palmitoleoyl, stearoyl) [lipid particle] + 4.78945e-06 triacylglycerol (oleoyl, palmitoleoyl, oleoyl) [lipid particle] + 1.85068e-06 triacylglycerol (oleoyl, palmitoleoyl, linoleoyl) [lipid particle] + 1.36132e-08 triacylglycerol (oleoyl, stearoyl, lauroyl) [lipid particle] + 9.07546e-09 triacylglycerol (oleoyl, stearoyl, myristoyl) [lipid particle] + 8.62169e-07 triacylglycerol (oleoyl, stearoyl, palmitoyl) [lipid particle] + 3.90596e-07 triacylglycerol (oleoyl, stearoyl, palmitoleoyl) [lipid particle] + 1.90585e-07 triacylglycerol (oleoyl, stearoyl, stearoyl) [lipid particle] + 2.33693e-06 triacylglycerol (oleoyl, stearoyl, oleoyl) [lipid particle] + 9.03009e-07 triacylglycerol (oleoyl, stearoyl, linoleoyl) [lipid particle] + 1.66924e-07 triacylglycerol (oleoyl, oleoyl, lauroyl) [lipid particle] + 1.11282e-07 triacylglycerol (oleoyl, oleoyl, myristoyl) [lipid particle] + 1.05718e-05 triacylglycerol (oleoyl, oleoyl, palmitoyl) [lipid particle] + 4.78945e-06 triacylglycerol (oleoyl, oleoyl, palmitoleoyl) [lipid particle] + 2.33693e-06 triacylglycerol (oleoyl, oleoyl, stearoyl) [lipid particle] + 2.86552e-05 triacylglycerol (oleoyl, oleoyl, oleoyl) [lipid particle] + 1.10726e-05 triacylglycerol (oleoyl, oleoyl, linoleoyl) [lipid particle] + 6.45006e-08 triacylglycerol (oleoyl, linoleoyl, lauroyl) [lipid particle] + 4.30004e-08 triacylglycerol (oleoyl, linoleoyl, myristoyl) [lipid particle] + 4.08504e-06 triacylglycerol (oleoyl, linoleoyl, palmitoyl) [lipid particle] + 1.85068e-06 triacylglycerol (oleoyl, linoleoyl, palmitoleoyl) [lipid particle] + 9.03009e-07 triacylglycerol (oleoyl, linoleoyl, stearoyl) [lipid particle] + 1.10726e-05 triacylglycerol (oleoyl, linoleoyl, oleoyl) [lipid particle] + 4.27854e-06 triacylglycerol (oleoyl, linoleoyl, linoleoyl) [lipid particle] + 3.75732e-10 triacylglycerol (linoleoyl, lauroyl, lauroyl) [lipid particle] + 2.50488e-10 triacylglycerol (linoleoyl, lauroyl, myristoyl) [lipid particle] + 2.37963e-08 triacylglycerol (linoleoyl, lauroyl, palmitoyl) [lipid particle] + 1.07807e-08 triacylglycerol (linoleoyl, lauroyl, palmitoleoyl) [lipid particle] + 5.26024e-09 triacylglycerol (linoleoyl, lauroyl, stearoyl) [lipid particle] + 6.45006e-08 triacylglycerol (linoleoyl, lauroyl, oleoyl) [lipid particle] + 2.49235e-08 triacylglycerol (linoleoyl, lauroyl, linoleoyl) [lipid particle] + 2.50488e-10 triacylglycerol (linoleoyl, myristoyl, lauroyl) [lipid particle] + 1.66992e-10 triacylglycerol (linoleoyl, myristoyl, myristoyl) [lipid particle] + 1.58642e-08 triacylglycerol (linoleoyl, myristoyl, palmitoyl) [lipid particle] + 7.18712e-09 triacylglycerol (linoleoyl, myristoyl, palmitoleoyl) [lipid particle] + 3.50683e-09 triacylglycerol (linoleoyl, myristoyl, stearoyl) [lipid particle] + 4.30004e-08 triacylglycerol (linoleoyl, myristoyl, oleoyl) [lipid particle] + 1.66157e-08 triacylglycerol (linoleoyl, myristoyl, linoleoyl) [lipid particle] + 2.37963e-08 triacylglycerol (linoleoyl, palmitoyl, lauroyl) [lipid particle] + 1.58642e-08 triacylglycerol (linoleoyl, palmitoyl, myristoyl) [lipid particle] + 1.5071e-06 triacylglycerol (linoleoyl, palmitoyl, palmitoyl) [lipid particle] + 6.82776e-07 triacylglycerol (linoleoyl, palmitoyl, palmitoleoyl) [lipid particle] + 3.33149e-07 triacylglycerol (linoleoyl, palmitoyl, stearoyl) [lipid particle] + 4.08504e-06 triacylglycerol (linoleoyl, palmitoyl, oleoyl) [lipid particle] + 1.57849e-06 triacylglycerol (linoleoyl, palmitoyl, linoleoyl) [lipid particle] + 1.07807e-08 triacylglycerol (linoleoyl, palmitoleoyl, lauroyl) [lipid particle] + 7.18712e-09 triacylglycerol (linoleoyl, palmitoleoyl, myristoyl) [lipid particle] + 6.82776e-07 triacylglycerol (linoleoyl, palmitoleoyl, palmitoyl) [lipid particle] + 3.09324e-07 triacylglycerol (linoleoyl, palmitoleoyl, palmitoleoyl) [lipid particle] + 1.50929e-07 triacylglycerol (linoleoyl, palmitoleoyl, stearoyl) [lipid particle] + 1.85068e-06 triacylglycerol (linoleoyl, palmitoleoyl, oleoyl) [lipid particle] + 7.15118e-07 triacylglycerol (linoleoyl, palmitoleoyl, linoleoyl) [lipid particle] + 5.26024e-09 triacylglycerol (linoleoyl, stearoyl, lauroyl) [lipid particle] + 3.50683e-09 triacylglycerol (linoleoyl, stearoyl, myristoyl) [lipid particle] + 3.33149e-07 triacylglycerol (linoleoyl, stearoyl, palmitoyl) [lipid particle] + 1.50929e-07 triacylglycerol (linoleoyl, stearoyl, palmitoleoyl) [lipid particle] + 7.36434e-08 triacylglycerol (linoleoyl, stearoyl, stearoyl) [lipid particle] + 9.03009e-07 triacylglycerol (linoleoyl, stearoyl, oleoyl) [lipid particle] + 3.4893e-07 triacylglycerol (linoleoyl, stearoyl, linoleoyl) [lipid particle] + 6.45006e-08 triacylglycerol (linoleoyl, oleoyl, lauroyl) [lipid particle] + 4.30004e-08 triacylglycerol (linoleoyl, oleoyl, myristoyl) [lipid particle] + 4.08504e-06 triacylglycerol (linoleoyl, oleoyl, palmitoyl) [lipid particle] + 1.85068e-06 triacylglycerol (linoleoyl, oleoyl, palmitoleoyl) [lipid particle] + 9.03009e-07 triacylglycerol (linoleoyl, oleoyl, stearoyl) [lipid particle] + 1.10726e-05 triacylglycerol (linoleoyl, oleoyl, oleoyl) [lipid particle] + 4.27854e-06 triacylglycerol (linoleoyl, oleoyl, linoleoyl) [lipid particle] + 2.49235e-08 triacylglycerol (linoleoyl, linoleoyl, lauroyl) [lipid particle] + 1.66157e-08 triacylglycerol (linoleoyl, linoleoyl, myristoyl) [lipid particle] + 1.57849e-06 triacylglycerol (linoleoyl, linoleoyl, palmitoyl) [lipid particle] + 7.15118e-07 triacylglycerol (linoleoyl, linoleoyl, palmitoleoyl) [lipid particle] + 3.4893e-07 triacylglycerol (linoleoyl, linoleoyl, stearoyl) [lipid particle] + 4.27854e-06 triacylglycerol (linoleoyl, linoleoyl, oleoyl) [lipid particle] + 1.65326e-06 triacylglycerol (linoleoyl, linoleoyl, linoleoyl) [lipid particle] -> 23.09 H+_p+1 [cytoplasm] + 23.09 phosphate [cytoplasm] + 23.09 ADP [cytoplasm] + biomass [cytoplasm] | several | - | - | -
R1178: insosine kinase | ATP + inosine -> IMP + ADP | cytoplasm | 2.7.1.73 | - | -
R1274: nucleoside-triphosphatase (dGTP) | H2O + dGTP -> phosphate + dGDP | cytoplasm | 3.6.1.-, 3.6.1.15 | - | -
R1273: nucleoside-diphosphatase (dGDP) | H2O + dGDP -> phosphate + dGMP | cytoplasm | 3.6.1.55, 3.6.1.6, 3.1.3.5 | - | -
R1292: panthetheine-phosphate adenylyltransferase | ATP + pantetheine 4'-phosphate -> 2 H+_p+1 + diphosphate + 3'-dephospho-CoA | mitochondria | 2.7.7.3 | - | -
R1194: L-1-pyrroline-3-hydroxy-5-carboxylate spontaneous conversion to L-4-hydroxyglutamate semialdehyde | H2O + H+_p+1 + 1-pyrroline-3-hydroxy-5-carboxylic acid -> L-4-hydroxyglutamic semialdehyde | mitochondria | - | - | -
R1302: pyridoxal kinase | ATP + pyridoxal -> ADP + pyridoxal 5'-phosphate | cytoplasm | 2.7.1.35 | COBRAProtein874 | -
R1308: pyrimidine-nucleoside phosphorylase (uracil) | phosphate + uridine <-> uracil + alpha-D-ribose 1-phosphate | cytoplasm | 2.4.2.2, 2.4.2.3, 2.4.2.4 | - | -
R1342: thiamine-phosphate kinase | ATP + TMP -> ADP + TDP | cytoplasm | 2.7.4.16, 2.7.4.9 | - | -
R1347: thymidine kinase (ATP:thymidine) | ATP + thymidine -> ADP + dTMP | cytoplasm | 2.7.1.145, 2.7.1.21, 2.7.1.76 | - | -
R1383: sedoheptulose bisphosphatase | sedoheptulose 1,7-bisphosphate + H2O -> phosphate + sedoheptulose 7-phosphate | cytoplasm | - | YALI1_D11686g | -
R1556: cis-aconitate(3-) to isocitrate | H2O + cis-aconitate <-> isocitrate | cytoplasm | 4.2.1.3, 4.2.1.- | YALI1_D11984g or YALI1_E17935g | -
R1714: uridine hydrolase | H2O + uridine -> uracil + D-ribose | cytoplasm | 3.2.2.3, 3.2.2.8 | YALI1_F05220g | -
R1720: DAG kinase | CTP + diglyceride -> H+_p+1 + phosphatidate + CDP | ER membrane | - | YALI1_F25444g | - Closed in the default model.
UL_R196_SN1__lauroyl__SN2__lauroyl: CDP-diacylglycerol synthase (strict sn state) | CTP + H+_p+1 + phosphatidate (lauroyl, lauroyl) <-> CDP-diacylglycerol (lauroyl, lauroyl) + diphosphate | ER membrane | 2.7.7.41 | YALI1_E17431g | -
UL_R1839_SN1__lauroyl__SN2__lauroyl: phosphatidylinositol synthase (strict sn state) | CDP-diacylglycerol (lauroyl, lauroyl) + myo-inositol -> phosphatidylinositol (lauroyl, lauroyl) + H+_p+1 + CMP | ER membrane | 2.7.8.11 | YALI1_F27002g | -
UL_R196_SN1__lauroyl__SN2__myristoyl: CDP-diacylglycerol synthase (strict sn state) | CTP + H+_p+1 + phosphatidate (lauroyl, myristoyl) <-> CDP-diacylglycerol (lauroyl, myristoyl) + diphosphate | ER membrane | 2.7.7.41 | YALI1_E17431g | -
UL_R1839_SN1__lauroyl__SN2__myristoyl: phosphatidylinositol synthase (strict sn state) | CDP-diacylglycerol (lauroyl, myristoyl) + myo-inositol -> phosphatidylinositol (lauroyl, myristoyl) + H+_p+1 + CMP | ER membrane | 2.7.8.11 | YALI1_F27002g | -
UL_R196_SN1__lauroyl__SN2__palmitoyl: CDP-diacylglycerol synthase (strict sn state) | CTP + H+_p+1 + phosphatidate (lauroyl, palmitoyl) <-> CDP-diacylglycerol (lauroyl, palmitoyl) + diphosphate | ER membrane | 2.7.7.41 | YALI1_E17431g | -
UL_R1839_SN1__lauroyl__SN2__palmitoyl: phosphatidylinositol synthase (strict sn state) | CDP-diacylglycerol (lauroyl, palmitoyl) + myo-inositol -> phosphatidylinositol (lauroyl, palmitoyl) + H+_p+1 + CMP | ER membrane | 2.7.8.11 | YALI1_F27002g | -
UL_R196_SN1__lauroyl__SN2__palmitoleoyl: CDP-diacylglycerol synthase (strict sn state) | CTP + H+_p+1 + phosphatidate (lauroyl, palmitoleoyl) <-> CDP-diacylglycerol (lauroyl, palmitoleoyl) + diphosphate | ER membrane | 2.7.7.41 | YALI1_E17431g | -
UL_R1839_SN1__lauroyl__SN2__palmitoleoyl: phosphatidylinositol synthase (strict sn state) | CDP-diacylglycerol (lauroyl, palmitoleoyl) + myo-inositol -> phosphatidylinositol (lauroyl, palmitoleoyl) + H+_p+1 + CMP | ER membrane | 2.7.8.11 | YALI1_F27002g | -
UL_R196_SN1__lauroyl__SN2__stearoyl: CDP-diacylglycerol synthase (strict sn state) | CTP + H+_p+1 + phosphatidate (lauroyl, stearoyl) <-> CDP-diacylglycerol (lauroyl, stearoyl) + diphosphate | ER membrane | 2.7.7.41 | YALI1_E17431g | -
UL_R1839_SN1__lauroyl__SN2__stearoyl: phosphatidylinositol synthase (strict sn state) | CDP-diacylglycerol (lauroyl, stearoyl) + myo-inositol -> phosphatidylinositol (lauroyl, stearoyl) + H+_p+1 + CMP | ER membrane | 2.7.8.11 | YALI1_F27002g | -
UL_R196_SN1__lauroyl__SN2__oleoyl: CDP-diacylglycerol synthase (strict sn state) | CTP + H+_p+1 + phosphatidate (lauroyl, oleoyl) <-> CDP-diacylglycerol (lauroyl, oleoyl) + diphosphate | ER membrane | 2.7.7.41 | YALI1_E17431g | -
UL_R1839_SN1__lauroyl__SN2__oleoyl: phosphatidylinositol synthase (strict sn state) | CDP-diacylglycerol (lauroyl, oleoyl) + myo-inositol -> phosphatidylinositol (lauroyl, oleoyl) + H+_p+1 + CMP | ER membrane | 2.7.8.11 | YALI1_F27002g | -
UL_R196_SN1__lauroyl__SN2__linoleoyl: CDP-diacylglycerol synthase (strict sn state) | CTP + H+_p+1 + phosphatidate (lauroyl, linoleoyl) <-> CDP-diacylglycerol (lauroyl, linoleoyl) + diphosphate | ER membrane | 2.7.7.41 | YALI1_E17431g | -
UL_R1839_SN1__lauroyl__SN2__linoleoyl: phosphatidylinositol synthase (strict sn state) | CDP-diacylglycerol (lauroyl, linoleoyl) + myo-inositol -> phosphatidylinositol (lauroyl, linoleoyl) + H+_p+1 + CMP | ER membrane | 2.7.8.11 | YALI1_F27002g | -
UL_R196_SN1__myristoyl__SN2__lauroyl: CDP-diacylglycerol synthase (strict sn state) | CTP + H+_p+1 + phosphatidate (myristoyl, lauroyl) <-> CDP-diacylglycerol (myristoyl, lauroyl) + diphosphate | ER membrane | 2.7.7.41 | YALI1_E17431g | -
UL_R1839_SN1__myristoyl__SN2__lauroyl: phosphatidylinositol synthase (strict sn state) | CDP-diacylglycerol (myristoyl, lauroyl) + myo-inositol -> phosphatidylinositol (myristoyl, lauroyl) + H+_p+1 + CMP | ER membrane | 2.7.8.11 | YALI1_F27002g | -
UL_R196_SN1__myristoyl__SN2__myristoyl: CDP-diacylglycerol synthase (strict sn state) | CTP + H+_p+1 + phosphatidate (myristoyl, myristoyl) <-> CDP-diacylglycerol (myristoyl, myristoyl) + diphosphate | ER membrane | 2.7.7.41 | YALI1_E17431g | -
UL_R1839_SN1__myristoyl__SN2__myristoyl: phosphatidylinositol synthase (strict sn state) | CDP-diacylglycerol (myristoyl, myristoyl) + myo-inositol -> phosphatidylinositol (myristoyl, myristoyl) + H+_p+1 + CMP | ER membrane | 2.7.8.11 | YALI1_F27002g | -
UL_R196_SN1__myristoyl__SN2__palmitoyl: CDP-diacylglycerol synthase (strict sn state) | CTP + H+_p+1 + phosphatidate (myristoyl, palmitoyl) <-> CDP-diacylglycerol (myristoyl, palmitoyl) + diphosphate | ER membrane | 2.7.7.41 | YALI1_E17431g | -
UL_R1839_SN1__myristoyl__SN2__palmitoyl: phosphatidylinositol synthase (strict sn state) | CDP-diacylglycerol (myristoyl, palmitoyl) + myo-inositol -> phosphatidylinositol (myristoyl, palmitoyl) + H+_p+1 + CMP | ER membrane | 2.7.8.11 | YALI1_F27002g | -
UL_R196_SN1__myristoyl__SN2__palmitoleoyl: CDP-diacylglycerol synthase (strict sn state) | CTP + H+_p+1 + phosphatidate (myristoyl, palmitoleoyl) <-> CDP-diacylglycerol (myristoyl, palmitoleoyl) + diphosphate | ER membrane | 2.7.7.41 | YALI1_E17431g | -
UL_R1839_SN1__myristoyl__SN2__palmitoleoyl: phosphatidylinositol synthase (strict sn state) | CDP-diacylglycerol (myristoyl, palmitoleoyl) + myo-inositol -> phosphatidylinositol (myristoyl, palmitoleoyl) + H+_p+1 + CMP | ER membrane | 2.7.8.11 | YALI1_F27002g | -
UL_R196_SN1__myristoyl__SN2__stearoyl: CDP-diacylglycerol synthase (strict sn state) | CTP + H+_p+1 + phosphatidate (myristoyl, stearoyl) <-> CDP-diacylglycerol (myristoyl, stearoyl) + diphosphate | ER membrane | 2.7.7.41 | YALI1_E17431g | -
UL_R1839_SN1__myristoyl__SN2__stearoyl: phosphatidylinositol synthase (strict sn state) | CDP-diacylglycerol (myristoyl, stearoyl) + myo-inositol -> phosphatidylinositol (myristoyl, stearoyl) + H+_p+1 + CMP | ER membrane | 2.7.8.11 | YALI1_F27002g | -
UL_R196_SN1__myristoyl__SN2__oleoyl: CDP-diacylglycerol synthase (strict sn state) | CTP + H+_p+1 + phosphatidate (myristoyl, oleoyl) <-> CDP-diacylglycerol (myristoyl, oleoyl) + diphosphate | ER membrane | 2.7.7.41 | YALI1_E17431g | -
UL_R1839_SN1__myristoyl__SN2__oleoyl: phosphatidylinositol synthase (strict sn state) | CDP-diacylglycerol (myristoyl, oleoyl) + myo-inositol -> phosphatidylinositol (myristoyl, oleoyl) + H+_p+1 + CMP | ER membrane | 2.7.8.11 | YALI1_F27002g | -
UL_R196_SN1__myristoyl__SN2__linoleoyl: CDP-diacylglycerol synthase (strict sn state) | CTP + H+_p+1 + phosphatidate (myristoyl, linoleoyl) <-> CDP-diacylglycerol (myristoyl, linoleoyl) + diphosphate | ER membrane | 2.7.7.41 | YALI1_E17431g | -
UL_R1839_SN1__myristoyl__SN2__linoleoyl: phosphatidylinositol synthase (strict sn state) | CDP-diacylglycerol (myristoyl, linoleoyl) + myo-inositol -> phosphatidylinositol (myristoyl, linoleoyl) + H+_p+1 + CMP | ER membrane | 2.7.8.11 | YALI1_F27002g | -
UL_R196_SN1__palmitoyl__SN2__lauroyl: CDP-diacylglycerol synthase (strict sn state) | CTP + H+_p+1 + phosphatidate (palmitoyl, lauroyl) <-> CDP-diacylglycerol (palmitoyl, lauroyl) + diphosphate | ER membrane | 2.7.7.41 | YALI1_E17431g | -
UL_R1839_SN1__palmitoyl__SN2__lauroyl: phosphatidylinositol synthase (strict sn state) | CDP-diacylglycerol (palmitoyl, lauroyl) + myo-inositol -> phosphatidylinositol (palmitoyl, lauroyl) + H+_p+1 + CMP | ER membrane | 2.7.8.11 | YALI1_F27002g | -
UL_R196_SN1__palmitoyl__SN2__myristoyl: CDP-diacylglycerol synthase (strict sn state) | CTP + H+_p+1 + phosphatidate (palmitoyl, myristoyl) <-> CDP-diacylglycerol (palmitoyl, myristoyl) + diphosphate | ER membrane | 2.7.7.41 | YALI1_E17431g | -
UL_R1839_SN1__palmitoyl__SN2__myristoyl: phosphatidylinositol synthase (strict sn state) | CDP-diacylglycerol (palmitoyl, myristoyl) + myo-inositol -> phosphatidylinositol (palmitoyl, myristoyl) + H+_p+1 + CMP | ER membrane | 2.7.8.11 | YALI1_F27002g | -
UL_R196_SN1__palmitoyl__SN2__palmitoyl: CDP-diacylglycerol synthase (strict sn state) | CTP + H+_p+1 + phosphatidate (palmitoyl, palmitoyl) <-> CDP-diacylglycerol (palmitoyl, palmitoyl) + diphosphate | ER membrane | 2.7.7.41 | YALI1_E17431g | -
UL_R1839_SN1__palmitoyl__SN2__palmitoyl: phosphatidylinositol synthase (strict sn state) | CDP-diacylglycerol (palmitoyl, palmitoyl) + myo-inositol -> phosphatidylinositol (palmitoyl, palmitoyl) + H+_p+1 + CMP | ER membrane | 2.7.8.11 | YALI1_F27002g | -
UL_R196_SN1__palmitoyl__SN2__palmitoleoyl: CDP-diacylglycerol synthase (strict sn state) | CTP + H+_p+1 + phosphatidate (palmitoyl, palmitoleoyl) <-> CDP-diacylglycerol (palmitoyl, palmitoleoyl) + diphosphate | ER membrane | 2.7.7.41 | YALI1_E17431g | -
UL_R1839_SN1__palmitoyl__SN2__palmitoleoyl: phosphatidylinositol synthase (strict sn state) | CDP-diacylglycerol (palmitoyl, palmitoleoyl) + myo-inositol -> phosphatidylinositol (palmitoyl, palmitoleoyl) + H+_p+1 + CMP | ER membrane | 2.7.8.11 | YALI1_F27002g | -
UL_R196_SN1__palmitoyl__SN2__stearoyl: CDP-diacylglycerol synthase (strict sn state) | CTP + H+_p+1 + phosphatidate (palmitoyl, stearoyl) <-> CDP-diacylglycerol (palmitoyl, stearoyl) + diphosphate | ER membrane | 2.7.7.41 | YALI1_E17431g | -
UL_R1839_SN1__palmitoyl__SN2__stearoyl: phosphatidylinositol synthase (strict sn state) | CDP-diacylglycerol (palmitoyl, stearoyl) + myo-inositol -> phosphatidylinositol (palmitoyl, stearoyl) + H+_p+1 + CMP | ER membrane | 2.7.8.11 | YALI1_F27002g | -
UL_R196_SN1__palmitoyl__SN2__oleoyl: CDP-diacylglycerol synthase (strict sn state) | CTP + H+_p+1 + phosphatidate (palmitoyl, oleoyl) <-> CDP-diacylglycerol (palmitoyl, oleoyl) + diphosphate | ER membrane | 2.7.7.41 | YALI1_E17431g | -
UL_R1839_SN1__palmitoyl__SN2__oleoyl: phosphatidylinositol synthase (strict sn state) | CDP-diacylglycerol (palmitoyl, oleoyl) + myo-inositol -> phosphatidylinositol (palmitoyl, oleoyl) + H+_p+1 + CMP | ER membrane | 2.7.8.11 | YALI1_F27002g | -
UL_R196_SN1__palmitoyl__SN2__linoleoyl: CDP-diacylglycerol synthase (strict sn state) | CTP + H+_p+1 + phosphatidate (palmitoyl, linoleoyl) <-> CDP-diacylglycerol (palmitoyl, linoleoyl) + diphosphate | ER membrane | 2.7.7.41 | YALI1_E17431g | -
UL_R1839_SN1__palmitoyl__SN2__linoleoyl: phosphatidylinositol synthase (strict sn state) | CDP-diacylglycerol (palmitoyl, linoleoyl) + myo-inositol -> phosphatidylinositol (palmitoyl, linoleoyl) + H+_p+1 + CMP | ER membrane | 2.7.8.11 | YALI1_F27002g | -
UL_R196_SN1__palmitoleoyl__SN2__lauroyl: CDP-diacylglycerol synthase (strict sn state) | CTP + H+_p+1 + phosphatidate (palmitoleoyl, lauroyl) <-> CDP-diacylglycerol (palmitoleoyl, lauroyl) + diphosphate | ER membrane | 2.7.7.41 | YALI1_E17431g | -
UL_R1839_SN1__palmitoleoyl__SN2__lauroyl: phosphatidylinositol synthase (strict sn state) | CDP-diacylglycerol (palmitoleoyl, lauroyl) + myo-inositol -> phosphatidylinositol (palmitoleoyl, lauroyl) + H+_p+1 + CMP | ER membrane | 2.7.8.11 | YALI1_F27002g | -
UL_R196_SN1__palmitoleoyl__SN2__myristoyl: CDP-diacylglycerol synthase (strict sn state) | CTP + H+_p+1 + phosphatidate (palmitoleoyl, myristoyl) <-> CDP-diacylglycerol (palmitoleoyl, myristoyl) + diphosphate | ER membrane | 2.7.7.41 | YALI1_E17431g | -
UL_R1839_SN1__palmitoleoyl__SN2__myristoyl: phosphatidylinositol synthase (strict sn state) | CDP-diacylglycerol (palmitoleoyl, myristoyl) + myo-inositol -> phosphatidylinositol (palmitoleoyl, myristoyl) + H+_p+1 + CMP | ER membrane | 2.7.8.11 | YALI1_F27002g | -
UL_R196_SN1__palmitoleoyl__SN2__palmitoyl: CDP-diacylglycerol synthase (strict sn state) | CTP + H+_p+1 + phosphatidate (palmitoleoyl, palmitoyl) <-> CDP-diacylglycerol (palmitoleoyl, palmitoyl) + diphosphate | ER membrane | 2.7.7.41 | YALI1_E17431g | -
UL_R1839_SN1__palmitoleoyl__SN2__palmitoyl: phosphatidylinositol synthase (strict sn state) | CDP-diacylglycerol (palmitoleoyl, palmitoyl) + myo-inositol -> phosphatidylinositol (palmitoleoyl, palmitoyl) + H+_p+1 + CMP | ER membrane | 2.7.8.11 | YALI1_F27002g | -
UL_R196_SN1__palmitoleoyl__SN2__palmitoleoyl: CDP-diacylglycerol synthase (strict sn state) | CTP + H+_p+1 + phosphatidate (palmitoleoyl, palmitoleoyl) <-> CDP-diacylglycerol (palmitoleoyl, palmitoleoyl) + diphosphate | ER membrane | 2.7.7.41 | YALI1_E17431g | -
UL_R1839_SN1__palmitoleoyl__SN2__palmitoleoyl: phosphatidylinositol synthase (strict sn state) | CDP-diacylglycerol (palmitoleoyl, palmitoleoyl) + myo-inositol -> phosphatidylinositol (palmitoleoyl, palmitoleoyl) + H+_p+1 + CMP | ER membrane | 2.7.8.11 | YALI1_F27002g | -
UL_R196_SN1__palmitoleoyl__SN2__stearoyl: CDP-diacylglycerol synthase (strict sn state) | CTP + H+_p+1 + phosphatidate (palmitoleoyl, stearoyl) <-> CDP-diacylglycerol (palmitoleoyl, stearoyl) + diphosphate | ER membrane | 2.7.7.41 | YALI1_E17431g | -
UL_R1839_SN1__palmitoleoyl__SN2__stearoyl: phosphatidylinositol synthase (strict sn state) | CDP-diacylglycerol (palmitoleoyl, stearoyl) + myo-inositol -> phosphatidylinositol (palmitoleoyl, stearoyl) + H+_p+1 + CMP | ER membrane | 2.7.8.11 | YALI1_F27002g | -
UL_R196_SN1__palmitoleoyl__SN2__oleoyl: CDP-diacylglycerol synthase (strict sn state) | CTP + H+_p+1 + phosphatidate (palmitoleoyl, oleoyl) <-> CDP-diacylglycerol (palmitoleoyl, oleoyl) + diphosphate | ER membrane | 2.7.7.41 | YALI1_E17431g | -
UL_R1839_SN1__palmitoleoyl__SN2__oleoyl: phosphatidylinositol synthase (strict sn state) | CDP-diacylglycerol (palmitoleoyl, oleoyl) + myo-inositol -> phosphatidylinositol (palmitoleoyl, oleoyl) + H+_p+1 + CMP | ER membrane | 2.7.8.11 | YALI1_F27002g | -
UL_R196_SN1__palmitoleoyl__SN2__linoleoyl: CDP-diacylglycerol synthase (strict sn state) | CTP + H+_p+1 + phosphatidate (palmitoleoyl, linoleoyl) <-> CDP-diacylglycerol (palmitoleoyl, linoleoyl) + diphosphate | ER membrane | 2.7.7.41 | YALI1_E17431g | -
UL_R1839_SN1__palmitoleoyl__SN2__linoleoyl: phosphatidylinositol synthase (strict sn state) | CDP-diacylglycerol (palmitoleoyl, linoleoyl) + myo-inositol -> phosphatidylinositol (palmitoleoyl, linoleoyl) + H+_p+1 + CMP | ER membrane | 2.7.8.11 | YALI1_F27002g | -
UL_R196_SN1__stearoyl__SN2__lauroyl: CDP-diacylglycerol synthase (strict sn state) | CTP + H+_p+1 + phosphatidate (stearoyl, lauroyl) <-> CDP-diacylglycerol (stearoyl, lauroyl) + diphosphate | ER membrane | 2.7.7.41 | YALI1_E17431g | -
UL_R1839_SN1__stearoyl__SN2__lauroyl: phosphatidylinositol synthase (strict sn state) | CDP-diacylglycerol (stearoyl, lauroyl) + myo-inositol -> phosphatidylinositol (stearoyl, lauroyl) + H+_p+1 + CMP | ER membrane | 2.7.8.11 | YALI1_F27002g | -
UL_R196_SN1__stearoyl__SN2__myristoyl: CDP-diacylglycerol synthase (strict sn state) | CTP + H+_p+1 + phosphatidate (stearoyl, myristoyl) <-> CDP-diacylglycerol (stearoyl, myristoyl) + diphosphate | ER membrane | 2.7.7.41 | YALI1_E17431g | -
UL_R1839_SN1__stearoyl__SN2__myristoyl: phosphatidylinositol synthase (strict sn state) | CDP-diacylglycerol (stearoyl, myristoyl) + myo-inositol -> phosphatidylinositol (stearoyl, myristoyl) + H+_p+1 + CMP | ER membrane | 2.7.8.11 | YALI1_F27002g | -
UL_R196_SN1__stearoyl__SN2__palmitoyl: CDP-diacylglycerol synthase (strict sn state) | CTP + H+_p+1 + phosphatidate (stearoyl, palmitoyl) <-> CDP-diacylglycerol (stearoyl, palmitoyl) + diphosphate | ER membrane | 2.7.7.41 | YALI1_E17431g | -
UL_R1839_SN1__stearoyl__SN2__palmitoyl: phosphatidylinositol synthase (strict sn state) | CDP-diacylglycerol (stearoyl, palmitoyl) + myo-inositol -> phosphatidylinositol (stearoyl, palmitoyl) + H+_p+1 + CMP | ER membrane | 2.7.8.11 | YALI1_F27002g | -
UL_R196_SN1__stearoyl__SN2__palmitoleoyl: CDP-diacylglycerol synthase (strict sn state) | CTP + H+_p+1 + phosphatidate (stearoyl, palmitoleoyl) <-> CDP-diacylglycerol (stearoyl, palmitoleoyl) + diphosphate | ER membrane | 2.7.7.41 | YALI1_E17431g | -
UL_R1839_SN1__stearoyl__SN2__palmitoleoyl: phosphatidylinositol synthase (strict sn state) | CDP-diacylglycerol (stearoyl, palmitoleoyl) + myo-inositol -> phosphatidylinositol (stearoyl, palmitoleoyl) + H+_p+1 + CMP | ER membrane | 2.7.8.11 | YALI1_F27002g | -
UL_R196_SN1__stearoyl__SN2__stearoyl: CDP-diacylglycerol synthase (strict sn state) | CTP + H+_p+1 + phosphatidate (stearoyl, stearoyl) <-> CDP-diacylglycerol (stearoyl, stearoyl) + diphosphate | ER membrane | 2.7.7.41 | YALI1_E17431g | -
UL_R1839_SN1__stearoyl__SN2__stearoyl: phosphatidylinositol synthase (strict sn state) | CDP-diacylglycerol (stearoyl, stearoyl) + myo-inositol -> phosphatidylinositol (stearoyl, stearoyl) + H+_p+1 + CMP | ER membrane | 2.7.8.11 | YALI1_F27002g | -
UL_R196_SN1__stearoyl__SN2__oleoyl: CDP-diacylglycerol synthase (strict sn state) | CTP + H+_p+1 + phosphatidate (stearoyl, oleoyl) <-> CDP-diacylglycerol (stearoyl, oleoyl) + diphosphate | ER membrane | 2.7.7.41 | YALI1_E17431g | -
UL_R1839_SN1__stearoyl__SN2__oleoyl: phosphatidylinositol synthase (strict sn state) | CDP-diacylglycerol (stearoyl, oleoyl) + myo-inositol -> phosphatidylinositol (stearoyl, oleoyl) + H+_p+1 + CMP | ER membrane | 2.7.8.11 | YALI1_F27002g | -
UL_R196_SN1__stearoyl__SN2__linoleoyl: CDP-diacylglycerol synthase (strict sn state) | CTP + H+_p+1 + phosphatidate (stearoyl, linoleoyl) <-> CDP-diacylglycerol (stearoyl, linoleoyl) + diphosphate | ER membrane | 2.7.7.41 | YALI1_E17431g | -
UL_R1839_SN1__stearoyl__SN2__linoleoyl: phosphatidylinositol synthase (strict sn state) | CDP-diacylglycerol (stearoyl, linoleoyl) + myo-inositol -> phosphatidylinositol (stearoyl, linoleoyl) + H+_p+1 + CMP | ER membrane | 2.7.8.11 | YALI1_F27002g | -
UL_R196_SN1__oleoyl__SN2__lauroyl: CDP-diacylglycerol synthase (strict sn state) | CTP + H+_p+1 + phosphatidate (oleoyl, lauroyl) <-> CDP-diacylglycerol (oleoyl, lauroyl) + diphosphate | ER membrane | 2.7.7.41 | YALI1_E17431g | -
UL_R1839_SN1__oleoyl__SN2__lauroyl: phosphatidylinositol synthase (strict sn state) | CDP-diacylglycerol (oleoyl, lauroyl) + myo-inositol -> phosphatidylinositol (oleoyl, lauroyl) + H+_p+1 + CMP | ER membrane | 2.7.8.11 | YALI1_F27002g | -